A KEGG organism pathway
Organism: Zobellella sp. An-6 (Prokaryotes > Bacteria > other Gammaproteobacteria > Aeromonadales)
The steps and any description are KEGG's general ones. This genome's genes are matched to them by orthology.
Only part of this genome's gene assignments is listed here. (part 1 of 2)

Reaction sequence 1 (genes listed for only part of it):
Step 1: Nitrate <=> Nitrite. Nitrite + Acceptor + H2O <=> Nitrate + Reduced acceptor (R00798, EC 1.7.99.-). Catalysed by nitrate reductase (cytochrome): napA (ACT7DK_08395). Alternatively: 2 Ferrocytochrome + Nitrate <=> 2 Ferricytochrome + Nitrite + H2O (R03071, EC 1.9.6.1). Catalysed by nitrate reductase (cytochrome): napA.
Step 2: Nitrite <=> Ammonia. Reaction R00787 or R05712.

Reaction sequence 2:
Step 1: L-Proline <=> (S)-1-Pyrroline-5-carboxylate. L-Proline + Quinone <=> (S)-1-Pyrroline-5-carboxylate + Hydroquinone (R01253, EC 1.5.5.2). Catalysed by RHH-type transcriptional regulator, proline utilization regulon repressor / proline dehydrogenase / delta 1-pyrroline-5-carboxylate dehydrogenase: putA (ACT7DK_16850).
Step 2: (S)-1-Pyrroline-5-carboxylate <=> L-Glutamate 5-semialdehyde. L-Glutamate 5-semialdehyde <=> (S)-1-Pyrroline-5-carboxylate + H2O (R03314). Non-enzymatic.
Step 3: L-Glutamate 5-semialdehyde <=> L-Glutamate. L-Glutamate 5-semialdehyde + NADP+ + H2O <=> L-Glutamate + NADPH + H+ (R13148, EC 1.2.1.88). Catalysed by RHH-type transcriptional regulator, proline utilization regulon repressor / proline dehydrogenase / delta 1-pyrroline-5-carboxylate dehydrogenase: putA.

Reaction sequence 3 (genes listed for only part of it):
Step 1: D-Fructose 6-phosphate <=> D-Glucosamine 6-phosphate. Reaction R00768.
Step 2: D-Glucosamine 6-phosphate <=> alpha-D-Glucosamine 1-phosphate. Reaction R02060.
Step 3: alpha-D-Glucosamine 1-phosphate <=> N-Acetyl-alpha-D-glucosamine 1-phosphate. Acetyl-CoA + alpha-D-Glucosamine 1-phosphate <=> CoA + N-Acetyl-alpha-D-glucosamine 1-phosphate (R05332, EC 2.3.1.157). Catalysed by bifunctional UDP-N-acetylglucosamine pyrophosphorylase / glucosamine-1-phosphate N-acetyltransferase: glmU (ACT7DK_00130).
Step 4: N-Acetyl-alpha-D-glucosamine 1-phosphate <=> UDP-N-acetyl-alpha-D-glucosamine. UTP + N-Acetyl-alpha-D-glucosamine 1-phosphate <=> Diphosphate + UDP-N-acetyl-alpha-D-glucosamine (R00416, EC 2.7.7.23). Catalysed by bifunctional UDP-N-acetylglucosamine pyrophosphorylase / glucosamine-1-phosphate N-acetyltransferase: glmU.

Reaction sequence 4 (genes listed for only part of it):
Step 1: Palmitoyl-CoA <=> trans-Hexadec-2-enoyl-CoA. Palmitoyl-CoA + FAD <=> trans-Hexadec-2-enoyl-CoA + FADH2 (R01279, EC 1.3.99.-). Catalysed by acyl-CoA dehydrogenase: fadE (ACT7DK_06530), ACT7DK_08500.
Step 2: trans-Hexadec-2-enoyl-CoA <=> (S)-3-Hydroxyhexadecanoyl-CoA. Reaction R04738.
Step 3: (S)-3-Hydroxyhexadecanoyl-CoA <=> 3-Oxopalmitoyl-CoA. Reaction R04737.
Step 4: 3-Oxopalmitoyl-CoA <=> Tetradecanoyl-CoA + Acetyl-CoA. Tetradecanoyl-CoA + Acetyl-CoA <=> CoA + 3-Oxopalmitoyl-CoA (R03991, EC 2.3.1.16). Catalysed by acetyl-CoA acyltransferase: fadA (ACT7DK_19640).
Step 5: Tetradecanoyl-CoA <=> trans-Tetradec-2-enoyl-CoA. Tetradecanoyl-CoA + FAD <=> trans-Tetradec-2-enoyl-CoA + FADH2 (R03990, EC 1.3.99.-). Catalysed by acyl-CoA dehydrogenase: fadE, ACT7DK_08500.
Step 6: trans-Tetradec-2-enoyl-CoA <=> (S)-3-Hydroxytetradecanoyl-CoA. Reaction R04740.
Step 7: (S)-3-Hydroxytetradecanoyl-CoA <=> 3-Oxotetradecanoyl-CoA. Reaction R04739.
Step 8: 3-Oxotetradecanoyl-CoA <=> Lauroyl-CoA + Acetyl-CoA. Lauroyl-CoA + Acetyl-CoA <=> CoA + 3-Oxotetradecanoyl-CoA (R03858, EC 2.3.1.16). Catalysed by acetyl-CoA acyltransferase: fadA.
Step 9: Lauroyl-CoA <=> 2-trans-Dodecenoyl-CoA. Lauroyl-CoA + FAD <=> 2-trans-Dodecenoyl-CoA + FADH2 (R03857, EC 1.3.99.-). Catalysed by acyl-CoA dehydrogenase: fadE, ACT7DK_08500.
Step 10: 2-trans-Dodecenoyl-CoA <=> (S)-3-Hydroxydodecanoyl-CoA. Reaction R04170.
Step 11: (S)-3-Hydroxydodecanoyl-CoA <=> 3-Oxododecanoyl-CoA. Reaction R04741.
Step 12: 3-Oxododecanoyl-CoA <=> Decanoyl-CoA + Acetyl-CoA. Decanoyl-CoA + Acetyl-CoA <=> CoA + 3-Oxododecanoyl-CoA (R04742, EC 2.3.1.16). Catalysed by acetyl-CoA acyltransferase: fadA.
Step 13: Decanoyl-CoA <=> trans-Dec-2-enoyl-CoA. Decanoyl-CoA + FAD <=> trans-Dec-2-enoyl-CoA + FADH2 (R04754, EC 1.3.99.-). Catalysed by acyl-CoA dehydrogenase: fadE, ACT7DK_08500.
Step 14: trans-Dec-2-enoyl-CoA <=> (S)-Hydroxydecanoyl-CoA. Reaction R04744.
Step 15: (S)-Hydroxydecanoyl-CoA <=> 3-Oxodecanoyl-CoA. Reaction R04743.
Step 16: 3-Oxodecanoyl-CoA <=> Octanoyl-CoA + Acetyl-CoA. Octanoyl-CoA + Acetyl-CoA <=> CoA + 3-Oxodecanoyl-CoA (R03778, EC 2.3.1.16). Catalysed by acetyl-CoA acyltransferase: fadA.
Step 17: Octanoyl-CoA <=> trans-Oct-2-enoyl-CoA. Octanoyl-CoA + FAD <=> trans-Oct-2-enoyl-CoA + FADH2 (R03777, EC 1.3.99.-). Catalysed by acyl-CoA dehydrogenase: fadE, ACT7DK_08500.
Step 18: trans-Oct-2-enoyl-CoA <=> (S)-3-Hydroxyoctanoyl-CoA. Reaction R04746.
Step 19: (S)-3-Hydroxyoctanoyl-CoA <=> 3-Oxooctanoyl-CoA. Reaction R04745.
Step 20: 3-Oxooctanoyl-CoA <=> Hexanoyl-CoA + Acetyl-CoA. Hexanoyl-CoA + Acetyl-CoA <=> CoA + 3-Oxooctanoyl-CoA (R04747, EC 2.3.1.16). Catalysed by acetyl-CoA acyltransferase: fadA.
Step 21: Hexanoyl-CoA <=> trans-Hex-2-enoyl-CoA. Hexanoyl-CoA + FAD <=> trans-Hex-2-enoyl-CoA + FADH2 (R04751, EC 1.3.99.-). Catalysed by acyl-CoA dehydrogenase: fadE, ACT7DK_08500.
Step 22: trans-Hex-2-enoyl-CoA <=> (S)-Hydroxyhexanoyl-CoA. Reaction R04749.
Step 23: (S)-Hydroxyhexanoyl-CoA <=> 3-Oxohexanoyl-CoA. Reaction R04748.
Step 24: 3-Oxohexanoyl-CoA <=> Butanoyl-CoA + Acetyl-CoA. Acetyl-CoA + Butanoyl-CoA <=> CoA + 3-Oxohexanoyl-CoA (R01177, EC 2.3.1.16). Catalysed by acetyl-CoA acyltransferase: fadA.
Step 25: Butanoyl-CoA <=> Crotonoyl-CoA. Butanoyl-CoA + FAD <=> FADH2 + Crotonoyl-CoA (R01175, EC 1.3.99.-). Catalysed by acyl-CoA dehydrogenase: fadE, ACT7DK_08500.
Step 26: Crotonoyl-CoA <=> (S)-3-Hydroxybutanoyl-CoA. Reaction R03026.
Step 27: (S)-3-Hydroxybutanoyl-CoA <=> Acetoacetyl-CoA. Reaction R01975.
Step 28: Acetoacetyl-CoA <=> Acetyl-CoA. 2 Acetyl-CoA <=> CoA + Acetoacetyl-CoA (R00238, EC 2.3.1.16). Catalysed by acetyl-CoA acyltransferase: fadA.

Reaction sequence 5 (genes listed for only part of it):
Step 1: Oxaloacetate + Acetyl-CoA <=> Citrate. Reaction R00351.
Step 2: Citrate <=> Isocitrate. Citrate <=> cis-Aconitate + H2O (R01325, EC 4.2.1.3). Catalysed by aconitate hydratase 2 / 2-methylisocitrate dehydratase: acnB (ACT7DK_03075), acnB (ACT7DK_05115). Then: Isocitrate <=> cis-Aconitate + H2O (R01900, EC 4.2.1.3). Catalysed by aconitate hydratase 2 / 2-methylisocitrate dehydratase: acnB. Alternatively: Citrate <=> Isocitrate (R01324, EC 4.2.1.3). Catalysed by aconitate hydratase 2 / 2-methylisocitrate dehydratase: acnB.
Step 3: Isocitrate <=> 2-Oxoglutarate. Isocitrate + NADP+ <=> Oxalosuccinate + NADPH + H+ (R01899, EC 1.1.1.42). Catalysed by isocitrate dehydrogenase: icd (ACT7DK_06250). Then: Oxalosuccinate <=> 2-Oxoglutarate + CO2 (R00268, EC 1.1.1.42). Catalysed by isocitrate dehydrogenase: icd. Alternatively: Isocitrate + NADP+ <=> 2-Oxoglutarate + CO2 + NADPH + H+ (R00267, EC 1.1.1.42). Catalysed by isocitrate dehydrogenase: icd.

Reaction sequence 6 (genes listed for only part of it):
Step 1: L-Aspartate <=> 4-Phospho-L-aspartate. ATP + L-Aspartate <=> ADP + 4-Phospho-L-aspartate (R00480, EC 2.7.2.4). Catalysed by bifunctional aspartokinase / homoserine dehydrogenase 1: thrA (ACT7DK_14200).
Step 2: 4-Phospho-L-aspartate <=> L-Aspartate 4-semialdehyde. L-Aspartate 4-semialdehyde + Orthophosphate + NADP+ <=> 4-Phospho-L-aspartate + NADPH + H+ (R02291, EC 1.2.1.11). Catalysed by aspartate-semialdehyde dehydrogenase: asd (ACT7DK_04350).
Step 3: L-Aspartate 4-semialdehyde <=> (2S,4S)-4-Hydroxy-2,3,4,5-tetrahydrodipicolinate. Reaction R10147.
Step 4: (2S,4S)-4-Hydroxy-2,3,4,5-tetrahydrodipicolinate <=> 2,3,4,5-Tetrahydrodipicolinate. 2,3,4,5-Tetrahydrodipicolinate + NAD+ + H2O <=> (2S,4S)-4-Hydroxy-2,3,4,5-tetrahydrodipicolinate + NADH + H+ (R04198, EC 1.17.1.8). Catalysed by 4-hydroxy-tetrahydrodipicolinate reductase: dapB (ACT7DK_13695). Alternatively: 2,3,4,5-Tetrahydrodipicolinate + NADP+ + H2O <=> (2S,4S)-4-Hydroxy-2,3,4,5-tetrahydrodipicolinate + NADPH + H+ (R04199, EC 1.17.1.8). Catalysed by 4-hydroxy-tetrahydrodipicolinate reductase: dapB.
Step 5: 2,3,4,5-Tetrahydrodipicolinate <=> L-2-Amino-6-oxoheptanedioate. L-2-Amino-6-oxoheptanedioate <=> 2,3,4,5-Tetrahydrodipicolinate + H2O (R04336). Non-enzymatic.
Step 6: L-2-Amino-6-oxoheptanedioate <=> meso-2,6-Diaminoheptanedioate. Reaction R02755.
Step 7: meso-2,6-Diaminoheptanedioate <=> L-Lysine. Reaction R00451.

Reaction sequence 7 (genes listed for only part of it):
Step 1: L-Aspartate <=> 4-Phospho-L-aspartate. Reaction R00480 (thrA), as in step 1 of reaction sequence 6.
Step 2: 4-Phospho-L-aspartate <=> L-Aspartate 4-semialdehyde. Reaction R02291 (asd), as in step 2 of reaction sequence 6.
Step 3: L-Aspartate 4-semialdehyde <=> L-Homoserine. L-Homoserine + NAD+ <=> L-Aspartate 4-semialdehyde + NADH + H+ (R01773, EC 1.1.1.3). Catalysed by bifunctional aspartokinase / homoserine dehydrogenase 1: thrA. Alternatively: L-Homoserine + NADP+ <=> L-Aspartate 4-semialdehyde + NADPH + H+ (R01775, EC 1.1.1.3). Catalysed by bifunctional aspartokinase / homoserine dehydrogenase 1: thrA.
Step 4: L-Homoserine <=> O-Phospho-L-homoserine. Reaction R01771.
Step 5: O-Phospho-L-homoserine <=> L-Threonine. Reaction R01466.

Reaction sequence 8 (genes listed for only part of it):
Step 1: Glycine + Lipoylprotein <=> [Protein]-S8-aminomethyldihydrolipoyllysine + CO2. Reaction R03425.
Step 2: [Protein]-S8-aminomethyldihydrolipoyllysine + Tetrahydrofolate <=> Dihydrolipoylprotein + 5,10-Methylenetetrahydrofolate + Ammonia (R04125, EC 2.1.2.10). Catalysed by glycine cleavage system T protein (aminomethyltransferase): gcvT (ACT7DK_07220).
Step 3: Dihydrolipoylprotein <=> Lipoylprotein. Dihydrolipoylprotein + NAD+ <=> Lipoylprotein + NADH + H+ (R03815, EC 1.8.1.4). Catalysed by dihydrolipoyl dehydrogenase: lpdA (ACT7DK_03055).
Step 4: From the substrate of step 2: Glycine + Tetrahydrofolate <=> Ammonia + 5,10-Methylenetetrahydrofolate. Glycine + Tetrahydrofolate + NAD+ <=> 5,10-Methylenetetrahydrofolate + Ammonia + CO2 + NADH + H+ (R01221, EC 1.4.1.27). Catalysed by dihydrolipoyl dehydrogenase: lpdA; glycine cleavage system T protein (aminomethyltransferase): gcvT.

Further reactions:
* Acetyl-[acyl-carrier protein] + Malonyl-[acyl-carrier protein] <=> Acetoacetyl-[acp]. Acetyl-[acyl-carrier protein] + Malonyl-[acyl-carrier protein] <=> Acetoacetyl-[acp] + CO2 + Acyl-carrier protein (R04355, EC 2.3.1.41). Catalysed by 3-oxoacyl-[acyl-carrier-protein] synthase I: fabB (ACT7DK_08225).
* (3R)-3-Hydroxybutanoyl-[acyl-carrier protein] <=> But-2-enoyl-[acyl-carrier protein]. (3R)-3-Hydroxybutanoyl-[acyl-carrier protein] <=> But-2-enoyl-[acyl-carrier protein] + H2O (R04428, EC 4.2.1.59). Catalysed by 3-hydroxyacyl-[acyl-carrier protein] dehydratase / trans-2-decenoyl-[acyl-carrier protein] isomerase: fabA (ACT7DK_09885).
* Butyryl-[acp] + Malonyl-[acyl-carrier protein] <=> 3-Oxohexanoyl-[acp]. Butyryl-[acp] + Malonyl-[acyl-carrier protein] <=> 3-Oxohexanoyl-[acp] + CO2 + Acyl-carrier protein (R04952, EC 2.3.1.41). Catalysed by 3-oxoacyl-[acyl-carrier-protein] synthase I: fabB.
* (3R)-3-Hydroxyhexanoyl-[acyl-carrier protein] <=> trans-Hex-2-enoyl-[acp]. (3R)-3-Hydroxyhexanoyl-[acyl-carrier protein] <=> trans-Hex-2-enoyl-[acp] + H2O (R04954, EC 4.2.1.59). Catalysed by 3-hydroxyacyl-[acyl-carrier protein] dehydratase / trans-2-decenoyl-[acyl-carrier protein] isomerase: fabA.
* Hexanoyl-[acp] + Malonyl-[acyl-carrier protein] <=> 3-Oxooctanoyl-[acp]. Hexanoyl-[acp] + Malonyl-[acyl-carrier protein] <=> 3-Oxooctanoyl-[acp] + CO2 + Acyl-carrier protein (R04957, EC 2.3.1.41). Catalysed by 3-oxoacyl-[acyl-carrier-protein] synthase I: fabB.
* (3R)-3-Hydroxyoctanoyl-[acyl-carrier protein] <=> trans-Oct-2-enoyl-[acp]. (3R)-3-Hydroxyoctanoyl-[acyl-carrier protein] <=> trans-Oct-2-enoyl-[acp] + H2O (R04537, EC 4.2.1.59). Catalysed by 3-hydroxyacyl-[acyl-carrier protein] dehydratase / trans-2-decenoyl-[acyl-carrier protein] isomerase: fabA.
* Octanoyl-[acp] + Malonyl-[acyl-carrier protein] <=> 3-Oxodecanoyl-[acp]. Octanoyl-[acp] + Malonyl-[acyl-carrier protein] <=> 3-Oxodecanoyl-[acp] + CO2 + Acyl-carrier protein (R04960, EC 2.3.1.41). Catalysed by 3-oxoacyl-[acyl-carrier-protein] synthase I: fabB.
* (3R)-3-Hydroxydecanoyl-[acyl-carrier protein] <=> trans-Dec-2-enoyl-[acp]. (3R)-3-Hydroxydecanoyl-[acyl-carrier protein] <=> trans-Dec-2-enoyl-[acp] + H2O (R04535, EC 4.2.1.59). Catalysed by 3-hydroxyacyl-[acyl-carrier protein] dehydratase / trans-2-decenoyl-[acyl-carrier protein] isomerase: fabA.
* Decanoyl-[acp] + Malonyl-[acyl-carrier protein] <=> 3-Oxododecanoyl-[acp]. Decanoyl-[acp] + Malonyl-[acyl-carrier protein] <=> 3-Oxododecanoyl-[acp] + CO2 + Acyl-carrier protein (R04963, EC 2.3.1.41). Catalysed by 3-oxoacyl-[acyl-carrier-protein] synthase I: fabB.
* (3R)-3-Hydroxydodecanoyl-[acyl-carrier protein] <=> trans-Dodec-2-enoyl-[acp]. (3R)-3-Hydroxydodecanoyl-[acyl-carrier protein] <=> trans-Dodec-2-enoyl-[acp] + H2O (R04965, EC 4.2.1.59). Catalysed by 3-hydroxyacyl-[acyl-carrier protein] dehydratase / trans-2-decenoyl-[acyl-carrier protein] isomerase: fabA.
* Dodecanoyl-[acyl-carrier protein] + Malonyl-[acyl-carrier protein] <=> 3-Oxotetradecanoyl-[acp]. Dodecanoyl-[acyl-carrier protein] + Malonyl-[acyl-carrier protein] <=> 3-Oxotetradecanoyl-[acp] + CO2 + Acyl-carrier protein (R04726, EC 2.3.1.41). Catalysed by 3-oxoacyl-[acyl-carrier-protein] synthase I: fabB.
* (3R)-3-Hydroxytetradecanoyl-[acyl-carrier protein] <=> trans-Tetradec-2-enoyl-[acp]. (3R)-3-Hydroxytetradecanoyl-[acyl-carrier protein] <=> trans-Tetradec-2-enoyl-[acp] + H2O (R04568, EC 4.2.1.59). Catalysed by 3-hydroxyacyl-[acyl-carrier protein] dehydratase / trans-2-decenoyl-[acyl-carrier protein] isomerase: fabA.
* Tetradecanoyl-[acp] + Malonyl-[acyl-carrier protein] <=> 3-Oxohexadecanoyl-[acp]. Tetradecanoyl-[acp] + Malonyl-[acyl-carrier protein] <=> 3-Oxohexadecanoyl-[acp] + CO2 + Acyl-carrier protein (R04968, EC 2.3.1.41). Catalysed by 3-oxoacyl-[acyl-carrier-protein] synthase I: fabB.
* (3R)-3-Hydroxypalmitoyl-[acyl-carrier protein] <=> trans-Hexadec-2-enoyl-[acp]. (3R)-3-Hydroxypalmitoyl-[acyl-carrier protein] <=> trans-Hexadec-2-enoyl-[acp] + H2O (R04544, EC 4.2.1.59). Catalysed by 3-hydroxyacyl-[acyl-carrier protein] dehydratase / trans-2-decenoyl-[acyl-carrier protein] isomerase: fabA.
* Acetyl-CoA <=> Malonyl-CoA. ATP + Acetyl-CoA + HCO3- <=> ADP + Orthophosphate + Malonyl-CoA (R00742, EC 6.4.1.2). Catalysed by acetyl-CoA carboxylase, biotin carboxylase subunit: accC (ACT7DK_04170).
* 2-Hydroxy-2,4-pentadienoate <=> 4-Hydroxy-2-oxopentanoate. 2-Hydroxy-2,4-pentadienoate + H2O <=> 4-Hydroxy-2-oxopentanoate (R02601, EC 4.2.1.80). Catalysed by 2-keto-4-pentenoate hydratase: mhpD (ACT7DK_15330).
* 4-Hydroxy-2-oxopentanoate <=> Pyruvate + Acetaldehyde. Acetaldehyde + Pyruvate <=> 4-Hydroxy-2-oxopentanoate (R00750, EC 4.1.3.39). Catalysed by 4-hydroxy 2-oxovalerate aldolase: dmpG (ACT7DK_15320).
* Acetaldehyde <=> Acetyl-CoA. Acetaldehyde + CoA + NAD+ <=> Acetyl-CoA + NADH + H+ (R00228, EC 1.2.1.10). Catalysed by acetaldehyde dehydrogenase / alcohol dehydrogenase: adhE (ACT7DK_13545).
* 3-Oxo-OPC8-CoA <=> OPC6-CoA. OPC6-CoA + Acetyl-CoA <=> CoA + 3-Oxo-OPC8-CoA (R07891, EC 2.3.1.16). Catalysed by acetyl-CoA acyltransferase: fadA.
* 3-Oxo-OPC6-CoA <=> OPC4-CoA. OPC4-CoA + Acetyl-CoA <=> CoA + 3-Oxo-OPC6-CoA (R07895, EC 2.3.1.16). Catalysed by acetyl-CoA acyltransferase: fadA.
* 3-Oxo-OPC4-CoA <=> (+)-7-Isojasmonic acid CoA. (+)-7-Isojasmonic acid CoA + Acetyl-CoA <=> CoA + 3-Oxo-OPC4-CoA (R07899, EC 2.3.1.16). Catalysed by acetyl-CoA acyltransferase: fadA.
* Succinate <=> Succinyl-CoA. ATP + Succinate + CoA <=> ADP + Orthophosphate + Succinyl-CoA (R00405, EC 6.2.1.5). Catalysed by succinyl-CoA synthetase alpha subunit: sucD (ACT7DK_07900); succinyl-CoA synthetase beta subunit: sucC (ACT7DK_07895).
* 3-Phospho-D-glyceroyl phosphate <=> D-Glyceraldehyde 3-phosphate. D-Glyceraldehyde 3-phosphate + Orthophosphate + NAD+ <=> 3-Phospho-D-glyceroyl phosphate + NADH + H+ (R01061, EC 1.2.1.12). Catalysed by glyceraldehyde 3-phosphate dehydrogenase (phosphorylating): gapA (ACT7DK_13815).
* L-Methionine <=> S-Adenosyl-L-methionine. Orthophosphate + Diphosphate + S-Adenosyl-L-methionine <=> ATP + L-Methionine + H2O (R00177, EC 2.5.1.6). Catalysed by S-adenosylmethionine synthetase: metK (ACT7DK_13640).
* 5'-Methylthioadenosine <=> 5-Methylthio-D-ribose. 5'-Methylthioadenosine + H2O <=> Adenine + 5-Methylthio-D-ribose (R01401, EC 3.2.2.9). Catalysed by adenosylhomocysteine nucleosidase: mtnN (ACT7DK_17765).
* 5'-Phosphoribosyl-N-formylglycinamide <=> 2-(Formamido)-N1-(5'-phosphoribosyl)acetamidine. ATP + 5'-Phosphoribosyl-N-formylglycinamide + L-Glutamine + H2O <=> ADP + Orthophosphate + 2-(Formamido)-N1-(5'-phosphoribosyl)acetamidine + L-Glutamate (R04463, EC 6.3.5.3). Catalysed by phosphoribosylformylglycinamidine synthase: purL (ACT7DK_13970).
* 2-(Formamido)-N1-(5'-phosphoribosyl)acetamidine <=> Aminoimidazole ribotide. ATP + 2-(Formamido)-N1-(5'-phosphoribosyl)acetamidine <=> ADP + Orthophosphate + Aminoimidazole ribotide (R04208, EC 6.3.3.1). Catalysed by phosphoribosylformylglycinamidine cyclo-ligase: purM (ACT7DK_06560).
* 1-(5'-Phosphoribosyl)-5-amino-4-imidazolecarboxamide <=> 1-(5'-Phosphoribosyl)-5-formamido-4-imidazolecarboxamide. 10-Formyltetrahydrofolate + 1-(5'-Phosphoribosyl)-5-amino-4-imidazolecarboxamide <=> Tetrahydrofolate + 1-(5'-Phosphoribosyl)-5-formamido-4-imidazolecarboxamide (R04560, EC 2.1.2.3). Catalysed by phosphoribosylaminoimidazolecarboxamide formyltransferase / IMP cyclohydrolase: purH (ACT7DK_14835).
* 1-(5'-Phosphoribosyl)-5-formamido-4-imidazolecarboxamide <=> IMP. IMP + H2O <=> 1-(5'-Phosphoribosyl)-5-formamido-4-imidazolecarboxamide (R01127, EC 3.5.4.10). Catalysed by phosphoribosylaminoimidazolecarboxamide formyltransferase / IMP cyclohydrolase: purH.
* Phosphoenolpyruvate <=> Pyruvate. ATP + Pyruvate <=> ADP + Phosphoenolpyruvate (R00200, EC 2.7.1.40). Catalysed by pyruvate kinase: pyk (ACT7DK_08505).
* D-erythro-1-(Imidazol-4-yl)glycerol 3-phosphate <=> 3-(Imidazol-4-yl)-2-oxopropyl phosphate. D-erythro-1-(Imidazol-4-yl)glycerol 3-phosphate <=> 3-(Imidazol-4-yl)-2-oxopropyl phosphate + H2O (R03457, EC 4.2.1.19). Catalysed by imidazoleglycerol-phosphate dehydratase / histidinol-phosphatase: hisB (ACT7DK_09390).
* 3-(Imidazol-4-yl)-2-oxopropyl phosphate <=> L-Histidinol phosphate. L-Histidinol phosphate + 2-Oxoglutarate <=> 3-(Imidazol-4-yl)-2-oxopropyl phosphate + L-Glutamate (R03243, EC 2.6.1.9). Catalysed by histidinol-phosphate aminotransferase: hisC (ACT7DK_09395), hisC (ACT7DK_11500).
* L-Histidinol phosphate <=> L-Histidinol. L-Histidinol phosphate + H2O <=> L-Histidinol + Orthophosphate (R03013, EC 3.1.3.15). Catalysed by imidazoleglycerol-phosphate dehydratase / histidinol-phosphatase: hisB.
* UDP-2,3-bis(3-hydroxytetradecanoyl)glucosamine + Lipid X <=> Lipid A disaccharide. UDP-2,3-bis(3-hydroxytetradecanoyl)glucosamine + Lipid X <=> UDP + Lipid A disaccharide (R04606, EC 2.4.1.182). Catalysed by lipid-A-disaccharide synthase: lpxB (ACT7DK_06325).
* Lipid A disaccharide <=> 2,3,2'3'-Tetrakis(3-hydroxytetradecanoyl)-D-glucosaminyl-1,6-beta-D-glucosamine 1,4'-bisphosphate. ATP + Lipid A disaccharide <=> ADP + 2,3,2'3'-Tetrakis(3-hydroxytetradecanoyl)-D-glucosaminyl-1,6-beta-D-glucosamine 1,4'-bisphosphate (R04657, EC 2.7.1.130). Catalysed by tetraacyldisaccharide 4'-kinase: lpxK (ACT7DK_07835).
* Lauroyl-KDO2-lipid IV(A) <=> KDO2-lipid A. Tetradecanoyl-[acp] + Lauroyl-KDO2-lipid IV(A) <=> KDO2-lipid A + Acyl-carrier protein (R05075, EC 2.3.1.243). Catalysed by lauroyl-Kdo2-lipid IVA myristoyltransferase: lpxM (ACT7DK_10370).
* L-Glutamate <=> L-Glutamyl-tRNA(Glu). tRNA(Glu) + L-Glutamate + ATP <=> L-Glutamyl-tRNA(Glu) + Diphosphate + AMP (R05578, EC 6.1.1.17). Catalysed by glutamyl-tRNA synthetase: gltX (ACT7DK_03955).
* L-Glutamyl-tRNA(Glu) <=> (S)-4-Amino-5-oxopentanoate. L-Glutamyl-tRNA(Glu) + NADPH + H+ <=> (S)-4-Amino-5-oxopentanoate + tRNA(Glu) + NADP+ (R04109, EC 1.2.1.70). Catalysed by glutamyl-tRNA reductase: hemA (ACT7DK_14260).
* Uroporphyrinogen III <=> Coproporphyrinogen III. Uroporphyrinogen III <=> Coproporphyrinogen III + 4 CO2 (R03197, EC 4.1.1.37). Catalysed by uroporphyrinogen decarboxylase: hemE (ACT7DK_14970).
* Malonyl-[acp] methyl ester <=> 3-Ketoglutaryl-[acp] methyl ester. Malonyl-[acp] methyl ester + Malonyl-[acyl-carrier protein] <=> 3-Ketoglutaryl-[acp] methyl ester + CO2 + Acyl-carrier protein (R10115, EC 2.3.1.41). Catalysed by 3-oxoacyl-[acyl-carrier-protein] synthase I: fabB.
* Glutaryl-[acp] methyl ester <=> 3-Ketopimeloyl-[acp] methyl ester. Glutaryl-[acp] methyl ester + Malonyl-[acyl-carrier protein] <=> 3-Ketopimeloyl-[acp] methyl ester + CO2 + Acyl-carrier protein (R10119, EC 2.3.1.41). Catalysed by 3-oxoacyl-[acyl-carrier-protein] synthase I: fabB.
* Pimeloyl-[acyl-carrier protein] methyl ester <=> Pimeloyl-[acyl-carrier protein]. Pimeloyl-[acyl-carrier protein] methyl ester + H2O <=> Pimeloyl-[acyl-carrier protein] + Methanol (R09725, EC 3.1.1.85). Catalysed by pimeloyl-[acyl-carrier protein] methyl ester esterase: bioH (ACT7DK_18980).
* Uridine <=> alpha-D-Ribose 1-phosphate. Uridine + Orthophosphate <=> Uracil + alpha-D-Ribose 1-phosphate (R01876, EC 2.4.2.3). Catalysed by uridine phosphorylase: udp (ACT7DK_06090).
* GTP <=> 2,5-Diamino-6-(5-phospho-D-ribosylamino)pyrimidin-4(3H)-one. GTP + 4 H2O <=> Formate + 2,5-Diamino-6-(5-phospho-D-ribosylamino)pyrimidin-4(3H)-one + 2 Orthophosphate (R00425, EC 3.5.4.25). Catalysed by 3,4-dihydroxy 2-butanone 4-phosphate synthase / GTP cyclohydrolase II: ribBA (ACT7DK_04235).
* D-Ribulose 5-phosphate <=> L-3,4-Dihydroxybutan-2-one 4-phosphate. D-Ribulose 5-phosphate <=> L-3,4-Dihydroxybutan-2-one 4-phosphate + Formate (R07281, EC 4.1.99.12). Catalysed by 3,4-dihydroxy 2-butanone 4-phosphate synthase / GTP cyclohydrolase II: ribBA.
* Thiamin monophosphate <=> Thiamin diphosphate. ATP + Thiamin monophosphate <=> ADP + Thiamin diphosphate (R00617, EC 2.7.4.16). Catalysed by thiamine-monophosphate kinase: thiL (ACT7DK_05200).
* 2,3,4,5-Tetrahydrodipicolinate <=> N-Succinyl-2-L-amino-6-oxoheptanedioate. Succinyl-CoA + 2,3,4,5-Tetrahydrodipicolinate + H2O <=> CoA + N-Succinyl-2-L-amino-6-oxoheptanedioate (R04365, EC 2.3.1.117). Catalysed by 2,3,4,5-tetrahydropyridine-2,6-dicarboxylate N-succinyltransferase: dapD (ACT7DK_05915).
* 3-Oxoadipyl-CoA <=> Succinyl-CoA. Succinyl-CoA + Acetyl-CoA <=> CoA + 3-Oxoadipyl-CoA (R00829, EC 2.3.1.16). Catalysed by acetyl-CoA acyltransferase: fadA.
* (Z)-But-2-ene-1,2,3-tricarboxylate <=> (2S,3R)-3-Hydroxybutane-1,2,3-tricarboxylate. (2S,3R)-3-Hydroxybutane-1,2,3-tricarboxylate <=> (Z)-But-2-ene-1,2,3-tricarboxylate + H2O (R04425, EC 4.2.1.99). Catalysed by aconitate hydratase 2 / 2-methylisocitrate dehydratase: acnB.
* 4-Methyl-2-oxopentanoate + Thiamin diphosphate <=> 3-Methyl-1-hydroxybutyl-ThPP + CO2 (R07601, EC 1.2.4.4). Catalysed by 2-oxoisovalerate dehydrogenase E1 component subunit alpha: ACT7DK_14160.
* 3-Methyl-1-hydroxybutyl-ThPP + Enzyme N6-(lipoyl)lysine <=> [Dihydrolipoyllysine-residue (2-methylpropanoyl)transferase] S-(3-methylbutanoyl)dihydrolipoyllysine + Thiamin diphosphate (R07602, EC 1.2.4.4). Catalysed by 2-oxoisovalerate dehydrogenase E1 component subunit alpha: ACT7DK_14160.
* Enzyme N6-(dihydrolipoyl)lysine <=> Enzyme N6-(lipoyl)lysine. Enzyme N6-(dihydrolipoyl)lysine + NAD+ <=> Enzyme N6-(lipoyl)lysine + NADH + H+ (R07618, EC 1.8.1.4). Catalysed by dihydrolipoyl dehydrogenase: lpdA.
* Benzoate <=> (1R,6S)-1,6-Dihydroxycyclohexa-2,4-diene-1-carboxylate. Benzoate + NADH + H+ + Oxygen <=> (1R,6S)-1,6-Dihydroxycyclohexa-2,4-diene-1-carboxylate + NAD+ (R05621, EC 1.14.12.10). Catalysed by benzoate/toluate 1,2-dioxygenase subunit beta: benB (ACT7DK_19550).
* Toluate <=> cis-1,2-Dihydroxy-4-methylcyclohexa-3,5-diene-1-carboxylate. Toluate + Oxygen + NADH + H+ <=> cis-1,2-Dihydroxy-4-methylcyclohexa-3,5-diene-1-carboxylate + NAD+ (R05290, EC 1.14.12.-). Catalysed by benzoate/toluate 1,2-dioxygenase subunit beta: benB.
* o-Toluate <=> 1,2-Dihydroxy-6-methylcyclohexa-3,5-dienecarboxylate. o-Toluate + Oxygen + NADH + H+ <=> 1,2-Dihydroxy-6-methylcyclohexa-3,5-dienecarboxylate + NAD+ (R05428, EC 1.14.12.-). Catalysed by benzoate/toluate 1,2-dioxygenase subunit beta: benB.
* m-Methylbenzoate <=> 1,6-Dihydroxy-5-methylcyclohexa-2,4-dienecarboxylate. m-Methylbenzoate + NADH + Oxygen + H+ <=> 1,6-Dihydroxy-5-methylcyclohexa-2,4-dienecarboxylate + NAD+ (R05665, EC 1.14.12.-). Catalysed by benzoate/toluate 1,2-dioxygenase subunit beta: benB.

This pathway is Metabolic pathways - Zobellella sp. An-6.
KEGG pathway zon01100
Class: Pathway map
